28137.14 (emmamglass/Bacterial_Pathogens_GENRE_Database): Chlorocyclohexane and chlorobenzene degradation
Organism: Prevotella veroralis
7 reactions and 4 genes.
The model file names no subsystems; reactions are grouped by the subsystem or pathway that their identifiers have in BiGG, VMH, KEGG or MetaCyc, so a group may be only a fragment of its pathway.
Identifiers like thc:TCCBUS3UF1_17280 are KEGG genes, often of other species, which seem to stand in for this genome's matching genes.

1. 4-carboxymethylenebut-2-en-4-olide lactonohydrolase (rxn38509_c), EC 3.1.1.45
   trans-4-Carboxymethylenebut-2-en-4-olide + H2O ⇌ Maleylacetate + H+  (cytosol)
   Genes: thc:TCCBUS3UF1_17280 or mtai:Mtai_v1c03880

2. 4-Carboxymethylenebut-2-en-4-olide lactonohydrolase (rxn38059_c), EC 3.1.1.45
   4-Carboxymethylenebut-2-en-4-olide + H2O ⇌ H+ + Maleylacetate  (cytosol)
   Genes: thc:TCCBUS3UF1_17280 or mtai:Mtai_v1c03880

3. 4-carboxymethylenebut-2-en-4-olide lactonohydrolase (rxn04650_c), EC 3.1.1.45
   2,5-Dichloro-carboxymethylenebut-2-en-4-olide + H2O → 2,5-Dichloro-4-oxohex-2-enedioate + H+  (cytosol)
   Genes: thc:TCCBUS3UF1_17280 or mtai:Mtai_v1c03880

4. 2,3,5-trichlorodienelactone lactonohydrolase (rxn15998_c), EC 3.1.1.45
   2,3,5-Trichlorodienelactone + H2O → 2,3,5-Trichloromaleylacetate + H+  (cytosol)
   Genes: thc:TCCBUS3UF1_17280 or mtai:Mtai_v1c03880

5. Protoanemonin lactonohydrolase (rxn03800_c), EC 3.1.1.45
   Protoanemonin + H2O ⇌ cis-Acetylacrylate + H+  (cytosol)
   Genes: thc:TCCBUS3UF1_17280 or mtai:Mtai_v1c03880

6. Chloroacetic acid halidohydrolase (rxn03599_c), EC 3.8.1.2, 3.8.1.3
   Chloroacetic acid + H2O ⇌ Cl- + H+ + Glycolate  (cytosol)
   Genes: kur:ASO14_1337

7. rxn03706 (rxn03706_c), EC 1.13.11.2
   4-Chlorocatechol + O2 → 5-Chloro-2-hydroxymuconic semialdehyde + H+  (cytosol)
   Genes: sdj:NCTC13534_00262

Genes: thc:TCCBUS3UF1_17280, mtai:Mtai_v1c03880, kur:ASO14_1337, sdj:NCTC13534_00262